Tyrosine, Tryptophan, and Phenylalanine Metabolism in an organism or community that the file does not name
Subsystem of SRR9205675.asm1 (Gibbons-Lab/2021_microbiome_course_data), a genome-scale metabolic model of an organism or community that the file does not name. It holds 21 reactions and 29 genes.
The model file names no subsystems; reactions are grouped by the subsystem or pathway that their identifiers have in BiGG, VMH, KEGG or MetaCyc, so a group may be only a fragment of its pathway.

reaction | equation | compartment | EC | gene rule | PMID
DDPA: 3-deoxy-D-arabino-heptulosonate 7-phosphate synthetase | D-Erythrose 4-phosphate + H2O + Phosphoenolpyruvate => 2-Dehydro-3-deoxy-D-arabino-heptonate 7-phosphate + Phosphate | cytosol | 2.5.1.54 | k141_182_12 | -
DHQS: 3-dehydroquinate synthase | 2-Dehydro-3-deoxy-D-arabino-heptonate 7-phosphate => 3-Dehydroquinate + Phosphate | cytosol | 4.2.3.4 | k141_156_18 or k141_89_162 | -
DHQTi: 3-dehydroquinate dehydratase, irreversible | 3-Dehydroquinate => 3-Dehydroshikimate + H2O | cytosol | 4.2.1.10 | k141_74_4 or k141_89_162 or k141_98_35 | -
SHK3Dr: Shikimate dehydrogenase | 3-Dehydroshikimate + H+ + NADPH <=> NADP+ + Shikimate | cytosol | 1.1.1.25, 1.1.1.282 | k141_169_5 or k141_89_162 | -
SHKK: Shikimate kinase | ATP + Shikimate => ADP + H+ + Shikimate 5-phosphate | cytosol | 2.7.1.71 | k141_156_18 or k141_185_12 or k141_89_162 | -
PSCVT: 3-phosphoshikimate 1-carboxyvinyltransferase | Phosphoenolpyruvate + Shikimate 5-phosphate <=> 5-O-(1-Carboxyvinyl)-3-phosphoshikimate + Phosphate | cytosol | 2.5.1.19 | k141_89_162 | -
CHORS: Chorismate synthase | 5-O-(1-Carboxyvinyl)-3-phosphoshikimate => Chorismate + Phosphate | cytosol | 4.2.3.5 | k141_177_23 | -
ANS: Anthranilate synthase | Chorismate + L-Glutamine => Anthranilate + L-Glutamate + H+ + Pyruvate | cytosol | 4.1.3.27 | k141_8_47 or k141_8_48 or (k141_8_46 and k141_8_48) or (k141_8_47 and k141_8_48) | -
ANPRT: Anthranilate phosphoribosyltransferase | Anthranilate + 5-Phospho-alpha-D-ribose 1-diphosphate => Diphosphate + N-(5-Phospho-D-ribosyl)anthranilate | cytosol | 2.4.2.18 | k141_8_46 or k141_8_47 or k141_8_48 | -
PRAIi: Phosphoribosylanthranilate isomerase (irreversible) | N-(5-Phospho-D-ribosyl)anthranilate => 1-(2-Carboxyphenylamino)-1-deoxy-D-ribulose 5-phosphate | cytosol | 5.3.1.24 | k141_121_26 or k141_8_44 or k141_8_45 | -
IGPS: Indole-3-glycerol-phosphate synthase | 1-(2-Carboxyphenylamino)-1-deoxy-D-ribulose 5-phosphate + H+ => C'-(3-Indolyl)-glycerol 3-phosphate + CO2 + H2O | cytosol | 4.1.1.48 | k141_8_44 or k141_8_45 or k141_8_47 | -
TRPS1: Tryptophan synthase (indoleglycerol phosphate) | C'-(3-Indolyl)-glycerol 3-phosphate + L-Serine => Glyceraldehyde 3-phosphate + H2O + L-Tryptophan | cytosol | 4.2.1.20 | k141_8_43 or k141_8_49 or (k141_6_20 and k141_8_43) or (k141_8_43 and k141_8_49) or (k141_6_20 and k141_8_43 and k141_8_49) | -
TRPAS2: Tryptophanase (L-tryptophan) | H2O + L-Tryptophan <=> Indole + Ammonium + Pyruvate | cytosol | 4.1.99.1 | k141_119_75 | -
TRPS2: Tryptophan synthase (indole) | Indole + L-Serine => H2O + L-Tryptophan | cytosol | 4.2.1.122, 4.2.1.20 | k141_6_20 or k141_8_49 or (k141_8_43 and k141_8_49) | -
TRPS3: Tryptophan synthase (indoleglycerol phosphate) | C'-(3-Indolyl)-glycerol 3-phosphate => Glyceraldehyde 3-phosphate + Indole | cytosol | 4.1.2.8, 4.2.1.20 | k141_8_43 or k141_8_49 or (k141_8_43 and k141_8_49) | -
PHETA1: Phenylalanine transaminase | 2-Oxoglutarate + L-Phenylalanine <=> L-Glutamate + Phenylpyruvate | cytosol | 2.6.1.1, 2.6.1.5, 2.6.1.57, 2.6.1.9 | k141_119_62 or k141_145_87 or k141_173_39 or k141_182_11 or k141_86_38 or k141_89_11 or k141_89_38 or k141_92_59 or (k141_86_38 and k141_8_64) | -
TYRTA: Tyrosine transaminase | 2-Oxoglutarate + L-Tyrosine <=> 3-(4-Hydroxyphenyl)pyruvate + L-Glutamate | cytosol | 2.6.1.1, 2.6.1.5, 2.6.1.57, 2.6.1.9 | k141_119_62 or k141_145_87 or k141_173_39 or k141_182_11 or k141_86_38 or k141_89_11 or k141_92_59 or (k141_86_38 and k141_8_64) | -
TYRTAi: Tyrosine transaminase  irreversible | 3-(4-Hydroxyphenyl)pyruvate + L-Glutamate => 2-Oxoglutarate + L-Tyrosine | cytosol | 2.6.1.1, 2.6.1.5, 2.6.1.57, 2.6.1.9 | k141_173_39 or k141_89_11 or k141_89_38 | -
CHORM: Chorismate mutase | Chorismate => Prephenate | cytosol | 5.4.99.5 | k141_182_10 or k141_182_12 or k141_182_13 | -
PPND: Prephenate dehydrogenase | NAD+ + Prephenate => 3-(4-Hydroxyphenyl)pyruvate + CO2 + NADH | cytosol | 1.3.1.12 | k141_182_13 | -
PPNDH: Prephenate dehydratase | H+ + Prephenate => CO2 + H2O + Phenylpyruvate | cytosol | 4.2.1.51, 4.2.1.91 | k141_182_10 | -